# Fatty acid metabolism - Paraburkholderia xenovorans LB400
KEGG pathway bxe01212
Organism: Paraburkholderia xenovorans LB400 (Prokaryotes > Bacteria > Betaproteobacteria > Paraburkholderia)
The steps and any description are KEGG's general ones. This genome's genes are matched to them by orthology.
Class: Pathway map

Fatty acid biosynthesis, elongation (module M00083, complete in this genome)
(1) Acetyl-[acyl-carrier protein] + Malonyl-[acyl-carrier protein] => Acetoacetyl-[acp]. Acetyl-[acyl-carrier protein] + Malonyl-[acyl-carrier protein] <=> Acetoacetyl-[acp] + CO2 + Acyl-carrier protein (R04355, EC 2.3.1.179, 2.3.1.41). Catalysed by 3-oxoacyl-[acyl-carrier-protein] synthase I: Bxe_A0937, Bxe_A0941; 3-oxoacyl-[acyl-carrier-protein] synthase II: Bxe_A0940, Bxe_A1076.
(2) Acetoacetyl-[acp] => (3R)-3-Hydroxybutanoyl-[acyl-carrier protein]. (3R)-3-Hydroxybutanoyl-[acyl-carrier protein] + NADP+ <=> Acetoacetyl-[acp] + NADPH + H+ (R04533, EC 1.1.1.100). Catalysed by 3-oxoacyl-[acyl-carrier protein] reductase: Bxe_A0939, Bxe_A1074, Bxe_A2099, Bxe_A2114, Bxe_A2692, Bxe_A2775, Bxe_A3012, Bxe_A3257, Bxe_A3402, Bxe_A3531, Bxe_A3610, Bxe_A4098, Bxe_B0266, Bxe_B2157, Bxe_B2664, Bxe_B2694, Bxe_B2728, Bxe_C0589, Bxe_C0591, Bxe_C0616, Bxe_C0900.
(3) (3R)-3-Hydroxybutanoyl-[acyl-carrier protein] => But-2-enoyl-[acyl-carrier protein]. (3R)-3-Hydroxybutanoyl-[acyl-carrier protein] <=> But-2-enoyl-[acyl-carrier protein] + H2O (R04428, EC 4.2.1.59). Catalysed by 3-hydroxyacyl-[acyl-carrier-protein] dehydratase: Bxe_A1693, Bxe_B0338.
(4) But-2-enoyl-[acyl-carrier protein] => Butyryl-[acp]. Butyryl-[acp] + NAD+ <=> But-2-enoyl-[acyl-carrier protein] + NADH + H+ (R04429, EC 1.3.1.9). Catalysed by enoyl-[acyl-carrier protein] reductase I: Bxe_A1635, Bxe_B0355, Bxe_C0050; enoyl-[acyl-carrier protein] reductase / trans-2-enoyl-CoA reductase (NAD+): Bxe_A2198. Alternatively: Butyryl-[acp] + NADP+ <=> But-2-enoyl-[acyl-carrier protein] + NADPH + H+ (R04430, EC 1.3.1.10). Catalysed by enoyl-[acyl-carrier protein] reductase I: Bxe_A1635, Bxe_B0355, Bxe_C0050.
(5) Butyryl-[acp] + Malonyl-[acyl-carrier protein] => 3-Oxohexanoyl-[acp]. Butyryl-[acp] + Malonyl-[acyl-carrier protein] <=> 3-Oxohexanoyl-[acp] + CO2 + Acyl-carrier protein (R04952, EC 2.3.1.179, 2.3.1.41). Catalysed by 3-oxoacyl-[acyl-carrier-protein] synthase I: Bxe_A0937, Bxe_A0941; 3-oxoacyl-[acyl-carrier-protein] synthase II: Bxe_A0940, Bxe_A1076.
(6) 3-Oxohexanoyl-[acp] => (3R)-3-Hydroxyhexanoyl-[acyl-carrier protein]. (3R)-3-Hydroxyhexanoyl-[acyl-carrier protein] + NADP+ <=> 3-Oxohexanoyl-[acp] + NADPH + H+ (R04953, EC 1.1.1.100). Catalysed by 3-oxoacyl-[acyl-carrier protein] reductase: Bxe_A0939, Bxe_A1074, Bxe_A2099, Bxe_A2114, Bxe_A2692, Bxe_A2775, Bxe_A3012, Bxe_A3257, Bxe_A3402, Bxe_A3531, Bxe_A3610, Bxe_A4098, Bxe_B0266, Bxe_B2157, Bxe_B2664, Bxe_B2694, Bxe_B2728, Bxe_C0589, Bxe_C0591, Bxe_C0616, Bxe_C0900.
(7) (3R)-3-Hydroxyhexanoyl-[acyl-carrier protein] => trans-Hex-2-enoyl-[acp]. (3R)-3-Hydroxyhexanoyl-[acyl-carrier protein] <=> trans-Hex-2-enoyl-[acp] + H2O (R04954, EC 4.2.1.59). Catalysed by 3-hydroxyacyl-[acyl-carrier-protein] dehydratase: Bxe_A1693, Bxe_B0338.
(8) trans-Hex-2-enoyl-[acp] => Hexanoyl-[acp]. Hexanoyl-[acp] + NAD+ <=> trans-Hex-2-enoyl-[acp] + NADH + H+ (R04955, EC 1.3.1.9). Catalysed by enoyl-[acyl-carrier protein] reductase I: Bxe_A1635, Bxe_B0355, Bxe_C0050; enoyl-[acyl-carrier protein] reductase / trans-2-enoyl-CoA reductase (NAD+): Bxe_A2198. Alternatively: Hexanoyl-[acp] + NADP+ <=> trans-Hex-2-enoyl-[acp] + NADPH + H+ (R04956, EC 1.3.1.10). Catalysed by enoyl-[acyl-carrier protein] reductase I: Bxe_A1635, Bxe_B0355, Bxe_C0050.
(9) Hexanoyl-[acp] + Malonyl-[acyl-carrier protein] => 3-Oxooctanoyl-[acp]. Hexanoyl-[acp] + Malonyl-[acyl-carrier protein] <=> 3-Oxooctanoyl-[acp] + CO2 + Acyl-carrier protein (R04957, EC 2.3.1.179, 2.3.1.41). Catalysed by 3-oxoacyl-[acyl-carrier-protein] synthase I: Bxe_A0937, Bxe_A0941; 3-oxoacyl-[acyl-carrier-protein] synthase II: Bxe_A0940, Bxe_A1076.
(10) 3-Oxooctanoyl-[acp] => (3R)-3-Hydroxyoctanoyl-[acyl-carrier protein]. (3R)-3-Hydroxyoctanoyl-[acyl-carrier protein] + NADP+ <=> 3-Oxooctanoyl-[acp] + NADPH + H+ (R04536, EC 1.1.1.100). Catalysed by 3-oxoacyl-[acyl-carrier protein] reductase: Bxe_A0939, Bxe_A1074, Bxe_A2099, Bxe_A2114, Bxe_A2692, Bxe_A2775, Bxe_A3012, Bxe_A3257, Bxe_A3402, Bxe_A3531, Bxe_A3610, Bxe_A4098, Bxe_B0266, Bxe_B2157, Bxe_B2664, Bxe_B2694, Bxe_B2728, Bxe_C0589, Bxe_C0591, Bxe_C0616, Bxe_C0900.
(11) (3R)-3-Hydroxyoctanoyl-[acyl-carrier protein] => trans-Oct-2-enoyl-[acp]. (3R)-3-Hydroxyoctanoyl-[acyl-carrier protein] <=> trans-Oct-2-enoyl-[acp] + H2O (R04537, EC 4.2.1.59). Catalysed by 3-hydroxyacyl-[acyl-carrier-protein] dehydratase: Bxe_A1693, Bxe_B0338.
(12) trans-Oct-2-enoyl-[acp] => Octanoyl-[acp]. Octanoyl-[acp] + NAD+ <=> trans-Oct-2-enoyl-[acp] + NADH + H+ (R04958, EC 1.3.1.9). Catalysed by enoyl-[acyl-carrier protein] reductase I: Bxe_A1635, Bxe_B0355, Bxe_C0050; enoyl-[acyl-carrier protein] reductase / trans-2-enoyl-CoA reductase (NAD+): Bxe_A2198. Alternatively: Octanoyl-[acp] + NADP+ <=> trans-Oct-2-enoyl-[acp] + NADPH + H+ (R04959, EC 1.3.1.10). Catalysed by enoyl-[acyl-carrier protein] reductase I: Bxe_A1635, Bxe_B0355, Bxe_C0050.
(13) Octanoyl-[acp] + Malonyl-[acyl-carrier protein] => 3-Oxodecanoyl-[acp]. Octanoyl-[acp] + Malonyl-[acyl-carrier protein] <=> 3-Oxodecanoyl-[acp] + CO2 + Acyl-carrier protein (R04960, EC 2.3.1.179, 2.3.1.41). Catalysed by 3-oxoacyl-[acyl-carrier-protein] synthase I: Bxe_A0937, Bxe_A0941; 3-oxoacyl-[acyl-carrier-protein] synthase II: Bxe_A0940, Bxe_A1076.
(14) 3-Oxodecanoyl-[acp] => (3R)-3-Hydroxydecanoyl-[acyl-carrier protein]. (3R)-3-Hydroxydecanoyl-[acyl-carrier protein] + NADP+ <=> 3-Oxodecanoyl-[acp] + NADPH (R04534, EC 1.1.1.100). Catalysed by 3-oxoacyl-[acyl-carrier protein] reductase: Bxe_A0939, Bxe_A1074, Bxe_A2099, Bxe_A2114, Bxe_A2692, Bxe_A2775, Bxe_A3012, Bxe_A3257, Bxe_A3402, Bxe_A3531, Bxe_A3610, Bxe_A4098, Bxe_B0266, Bxe_B2157, Bxe_B2664, Bxe_B2694, Bxe_B2728, Bxe_C0589, Bxe_C0591, Bxe_C0616, Bxe_C0900.
(15) (3R)-3-Hydroxydecanoyl-[acyl-carrier protein] => trans-Dec-2-enoyl-[acp]. (3R)-3-Hydroxydecanoyl-[acyl-carrier protein] <=> trans-Dec-2-enoyl-[acp] + H2O (R04535, EC 4.2.1.59). Catalysed by 3-hydroxyacyl-[acyl-carrier-protein] dehydratase: Bxe_A1693, Bxe_B0338.
(16) trans-Dec-2-enoyl-[acp] => Decanoyl-[acp]. Decanoyl-[acp] + NAD+ <=> trans-Dec-2-enoyl-[acp] + NADH + H+ (R04961, EC 1.3.1.9). Catalysed by enoyl-[acyl-carrier protein] reductase I: Bxe_A1635, Bxe_B0355, Bxe_C0050; enoyl-[acyl-carrier protein] reductase / trans-2-enoyl-CoA reductase (NAD+): Bxe_A2198. Alternatively: Decanoyl-[acp] + NADP+ <=> trans-Dec-2-enoyl-[acp] + NADPH + H+ (R04962, EC 1.3.1.10). Catalysed by enoyl-[acyl-carrier protein] reductase I: Bxe_A1635, Bxe_B0355, Bxe_C0050.
(17) Decanoyl-[acp] + Malonyl-[acyl-carrier protein] => 3-Oxododecanoyl-[acp]. Decanoyl-[acp] + Malonyl-[acyl-carrier protein] <=> 3-Oxododecanoyl-[acp] + CO2 + Acyl-carrier protein (R04963, EC 2.3.1.179, 2.3.1.41). Catalysed by 3-oxoacyl-[acyl-carrier-protein] synthase I: Bxe_A0937, Bxe_A0941; 3-oxoacyl-[acyl-carrier-protein] synthase II: Bxe_A0940, Bxe_A1076.
(18) 3-Oxododecanoyl-[acp] => (3R)-3-Hydroxydodecanoyl-[acyl-carrier protein]. (3R)-3-Hydroxydodecanoyl-[acyl-carrier protein] + NADP+ <=> 3-Oxododecanoyl-[acp] + NADPH + H+ (R04964, EC 1.1.1.100). Catalysed by 3-oxoacyl-[acyl-carrier protein] reductase: Bxe_A0939, Bxe_A1074, Bxe_A2099, Bxe_A2114, Bxe_A2692, Bxe_A2775, Bxe_A3012, Bxe_A3257, Bxe_A3402, Bxe_A3531, Bxe_A3610, Bxe_A4098, Bxe_B0266, Bxe_B2157, Bxe_B2664, Bxe_B2694, Bxe_B2728, Bxe_C0589, Bxe_C0591, Bxe_C0616, Bxe_C0900.
(19) (3R)-3-Hydroxydodecanoyl-[acyl-carrier protein] => trans-Dodec-2-enoyl-[acp]. (3R)-3-Hydroxydodecanoyl-[acyl-carrier protein] <=> trans-Dodec-2-enoyl-[acp] + H2O (R04965, EC 4.2.1.59). Catalysed by 3-hydroxyacyl-[acyl-carrier-protein] dehydratase: Bxe_A1693, Bxe_B0338.
(20) trans-Dodec-2-enoyl-[acp] => Dodecanoyl-[acyl-carrier protein]. Dodecanoyl-[acyl-carrier protein] + NAD+ <=> trans-Dodec-2-enoyl-[acp] + NADH + H+ (R04724, EC 1.3.1.9). Catalysed by enoyl-[acyl-carrier protein] reductase I: Bxe_A1635, Bxe_B0355, Bxe_C0050; enoyl-[acyl-carrier protein] reductase / trans-2-enoyl-CoA reductase (NAD+): Bxe_A2198. Alternatively: Dodecanoyl-[acyl-carrier protein] + NADP+ <=> trans-Dodec-2-enoyl-[acp] + NADPH + H+ (R04725, EC 1.3.1.10). Catalysed by enoyl-[acyl-carrier protein] reductase I: Bxe_A1635, Bxe_B0355, Bxe_C0050.
(21) Dodecanoyl-[acyl-carrier protein] + Malonyl-[acyl-carrier protein] => 3-Oxotetradecanoyl-[acp]. Dodecanoyl-[acyl-carrier protein] + Malonyl-[acyl-carrier protein] <=> 3-Oxotetradecanoyl-[acp] + CO2 + Acyl-carrier protein (R04726, EC 2.3.1.179, 2.3.1.41). Catalysed by 3-oxoacyl-[acyl-carrier-protein] synthase I: Bxe_A0937, Bxe_A0941; 3-oxoacyl-[acyl-carrier-protein] synthase II: Bxe_A0940, Bxe_A1076.
(22) 3-Oxotetradecanoyl-[acp] => (3R)-3-Hydroxytetradecanoyl-[acyl-carrier protein]. (3R)-3-Hydroxytetradecanoyl-[acyl-carrier protein] + NADP+ <=> 3-Oxotetradecanoyl-[acp] + NADPH + H+ (R04566, EC 1.1.1.100). Catalysed by 3-oxoacyl-[acyl-carrier protein] reductase: Bxe_A0939, Bxe_A1074, Bxe_A2099, Bxe_A2114, Bxe_A2692, Bxe_A2775, Bxe_A3012, Bxe_A3257, Bxe_A3402, Bxe_A3531, Bxe_A3610, Bxe_A4098, Bxe_B0266, Bxe_B2157, Bxe_B2664, Bxe_B2694, Bxe_B2728, Bxe_C0589, Bxe_C0591, Bxe_C0616, Bxe_C0900.
(23) (3R)-3-Hydroxytetradecanoyl-[acyl-carrier protein] => trans-Tetradec-2-enoyl-[acp]. (3R)-3-Hydroxytetradecanoyl-[acyl-carrier protein] <=> trans-Tetradec-2-enoyl-[acp] + H2O (R04568, EC 4.2.1.59). Catalysed by 3-hydroxyacyl-[acyl-carrier-protein] dehydratase: Bxe_A1693, Bxe_B0338.
(24) trans-Tetradec-2-enoyl-[acp] => Tetradecanoyl-[acp]. Tetradecanoyl-[acp] + NAD+ <=> trans-Tetradec-2-enoyl-[acp] + NADH + H+ (R04966, EC 1.3.1.9). Catalysed by enoyl-[acyl-carrier protein] reductase I: Bxe_A1635, Bxe_B0355, Bxe_C0050; enoyl-[acyl-carrier protein] reductase / trans-2-enoyl-CoA reductase (NAD+): Bxe_A2198. Alternatively: Tetradecanoyl-[acp] + NADP+ <=> trans-Tetradec-2-enoyl-[acp] + NADPH + H+ (R04967, EC 1.3.1.10). Catalysed by enoyl-[acyl-carrier protein] reductase I: Bxe_A1635, Bxe_B0355, Bxe_C0050.
(25) Tetradecanoyl-[acp] + Malonyl-[acyl-carrier protein] => 3-Oxohexadecanoyl-[acp]. Tetradecanoyl-[acp] + Malonyl-[acyl-carrier protein] <=> 3-Oxohexadecanoyl-[acp] + CO2 + Acyl-carrier protein (R04968, EC 2.3.1.179, 2.3.1.41). Catalysed by 3-oxoacyl-[acyl-carrier-protein] synthase I: Bxe_A0937, Bxe_A0941; 3-oxoacyl-[acyl-carrier-protein] synthase II: Bxe_A0940, Bxe_A1076.
(26) 3-Oxohexadecanoyl-[acp] => (3R)-3-Hydroxypalmitoyl-[acyl-carrier protein]. (3R)-3-Hydroxypalmitoyl-[acyl-carrier protein] + NADP+ <=> 3-Oxohexadecanoyl-[acp] + NADPH + H+ (R04543, EC 1.1.1.100). Catalysed by 3-oxoacyl-[acyl-carrier protein] reductase: Bxe_A0939, Bxe_A1074, Bxe_A2099, Bxe_A2114, Bxe_A2692, Bxe_A2775, Bxe_A3012, Bxe_A3257, Bxe_A3402, Bxe_A3531, Bxe_A3610, Bxe_A4098, Bxe_B0266, Bxe_B2157, Bxe_B2664, Bxe_B2694, Bxe_B2728, Bxe_C0589, Bxe_C0591, Bxe_C0616, Bxe_C0900.
(27) (3R)-3-Hydroxypalmitoyl-[acyl-carrier protein] => trans-Hexadec-2-enoyl-[acp]. (3R)-3-Hydroxypalmitoyl-[acyl-carrier protein] <=> trans-Hexadec-2-enoyl-[acp] + H2O (R04544, EC 4.2.1.59). Catalysed by 3-hydroxyacyl-[acyl-carrier-protein] dehydratase: Bxe_A1693, Bxe_B0338.
(28) trans-Hexadec-2-enoyl-[acp] => Hexadecanoyl-[acp]. Hexadecanoyl-[acp] + NAD+ <=> trans-Hexadec-2-enoyl-[acp] + NADH + H+ (R04969, EC 1.3.1.9). Catalysed by enoyl-[acyl-carrier protein] reductase I: Bxe_A1635, Bxe_B0355, Bxe_C0050; enoyl-[acyl-carrier protein] reductase / trans-2-enoyl-CoA reductase (NAD+): Bxe_A2198. Alternatively: Hexadecanoyl-[acp] + NADP+ <=> trans-Hexadec-2-enoyl-[acp] + NADPH + H+ (R04970, EC 1.3.1.10). Catalysed by enoyl-[acyl-carrier protein] reductase I: Bxe_A1635, Bxe_B0355, Bxe_C0050.

beta-Oxidation (module M00087, complete in this genome)
(1) Palmitoyl-CoA => trans-Hexadec-2-enoyl-CoA. Palmitoyl-CoA + FAD <=> trans-Hexadec-2-enoyl-CoA + FADH2 (R01279, EC 1.3.8.7, 1.3.8.8, 1.3.99.-). Catalysed by acyl-CoA dehydrogenase: Bxe_A2526, Bxe_A2768, Bxe_A3188, Bxe_B0278, Bxe_B2584, Bxe_B2724, Bxe_B2736, Bxe_B2741, Bxe_C0208, Bxe_C0426, Bxe_C0604, Bxe_C0617, Bxe_C0655, Bxe_C0852; long-chain-acyl-CoA dehydrogenase: Bxe_B2741, Bxe_C0279, Bxe_C0602; acyl-CoA dehydrogenase: Bxe_A2774.
(2) trans-Hexadec-2-enoyl-CoA <=> (S)-3-Hydroxyhexadecanoyl-CoA. (S)-3-Hydroxyhexadecanoyl-CoA <=> trans-Hexadec-2-enoyl-CoA + H2O (R04738, EC 4.2.1.17). Catalysed by enoyl-CoA hydratase: Bxe_A0471; 3-hydroxyacyl-CoA dehydrogenase / enoyl-CoA hydratase / 3-hydroxybutyryl-CoA epimerase: Bxe_C0280.
(3) (S)-3-Hydroxyhexadecanoyl-CoA <=> 3-Oxopalmitoyl-CoA. (S)-3-Hydroxyhexadecanoyl-CoA + NAD+ <=> 3-Oxopalmitoyl-CoA + NADH + H+ (R04737, EC 1.1.1.35). Catalysed by 3-hydroxyacyl-CoA dehydrogenase / enoyl-CoA hydratase / 3-hydroxybutyryl-CoA epimerase: Bxe_C0280; 3-hydroxyacyl-CoA dehydrogenase: Bxe_A1391, Bxe_A2274, Bxe_A4037.
(4) 3-Oxopalmitoyl-CoA <=> Tetradecanoyl-CoA + Acetyl-CoA. Tetradecanoyl-CoA + Acetyl-CoA <=> CoA + 3-Oxopalmitoyl-CoA (R03991, EC 2.3.1.16). Catalysed by acetyl-CoA acyltransferase: Bxe_A2273, Bxe_A2764, Bxe_A4036, Bxe_C0597.
(5) Tetradecanoyl-CoA => trans-Tetradec-2-enoyl-CoA. Tetradecanoyl-CoA + FAD <=> trans-Tetradec-2-enoyl-CoA + FADH2 (R03990, EC 1.3.8.7, 1.3.8.8, 1.3.99.-). Catalysed by acyl-CoA dehydrogenase: Bxe_A2526, Bxe_A2768, Bxe_A3188, Bxe_B0278, Bxe_B2584, Bxe_B2724, Bxe_B2736, Bxe_B2741, Bxe_C0208, Bxe_C0426, Bxe_C0604, Bxe_C0617, Bxe_C0655, Bxe_C0852; long-chain-acyl-CoA dehydrogenase: Bxe_B2741, Bxe_C0279, Bxe_C0602; acyl-CoA dehydrogenase: Bxe_A2774.
(6) trans-Tetradec-2-enoyl-CoA <=> (S)-3-Hydroxytetradecanoyl-CoA. (S)-3-Hydroxytetradecanoyl-CoA <=> trans-Tetradec-2-enoyl-CoA + H2O (R04740, EC 4.2.1.17). Catalysed by enoyl-CoA hydratase: Bxe_A0471; 3-hydroxyacyl-CoA dehydrogenase / enoyl-CoA hydratase / 3-hydroxybutyryl-CoA epimerase: Bxe_C0280.
(7) (S)-3-Hydroxytetradecanoyl-CoA <=> 3-Oxotetradecanoyl-CoA. (S)-3-Hydroxytetradecanoyl-CoA + NAD+ <=> 3-Oxotetradecanoyl-CoA + NADH (R04739, EC 1.1.1.35). Catalysed by 3-hydroxyacyl-CoA dehydrogenase / enoyl-CoA hydratase / 3-hydroxybutyryl-CoA epimerase: Bxe_C0280; 3-hydroxyacyl-CoA dehydrogenase: Bxe_A1391, Bxe_A2274, Bxe_A4037.
(8) 3-Oxotetradecanoyl-CoA <=> Lauroyl-CoA + Acetyl-CoA. Lauroyl-CoA + Acetyl-CoA <=> CoA + 3-Oxotetradecanoyl-CoA (R03858, EC 2.3.1.16). Catalysed by acetyl-CoA acyltransferase: Bxe_A2273, Bxe_A2764, Bxe_A4036, Bxe_C0597.
(9) Lauroyl-CoA => 2-trans-Dodecenoyl-CoA. Lauroyl-CoA + FAD <=> 2-trans-Dodecenoyl-CoA + FADH2 (R03857, EC 1.3.8.7, 1.3.8.8, 1.3.99.-). Catalysed by acyl-CoA dehydrogenase: Bxe_A2526, Bxe_A2768, Bxe_A3188, Bxe_B0278, Bxe_B2584, Bxe_B2724, Bxe_B2736, Bxe_B2741, Bxe_C0208, Bxe_C0426, Bxe_C0604, Bxe_C0617, Bxe_C0655, Bxe_C0852; long-chain-acyl-CoA dehydrogenase: Bxe_B2741, Bxe_C0279, Bxe_C0602; acyl-CoA dehydrogenase: Bxe_A2774.
(10) 2-trans-Dodecenoyl-CoA <=> (S)-3-Hydroxydodecanoyl-CoA. (S)-3-Hydroxydodecanoyl-CoA <=> 2-trans-Dodecenoyl-CoA + H2O (R04170, EC 4.2.1.17). Catalysed by enoyl-CoA hydratase: Bxe_A0471; 3-hydroxyacyl-CoA dehydrogenase / enoyl-CoA hydratase / 3-hydroxybutyryl-CoA epimerase: Bxe_C0280.
(11) (S)-3-Hydroxydodecanoyl-CoA <=> 3-Oxododecanoyl-CoA. (S)-3-Hydroxydodecanoyl-CoA + NAD+ <=> 3-Oxododecanoyl-CoA + NADH + H+ (R04741, EC 1.1.1.35). Catalysed by 3-hydroxyacyl-CoA dehydrogenase / enoyl-CoA hydratase / 3-hydroxybutyryl-CoA epimerase: Bxe_C0280; 3-hydroxyacyl-CoA dehydrogenase: Bxe_A1391, Bxe_A2274, Bxe_A4037.
(12) 3-Oxododecanoyl-CoA <=> Decanoyl-CoA + Acetyl-CoA. Decanoyl-CoA + Acetyl-CoA <=> CoA + 3-Oxododecanoyl-CoA (R04742, EC 2.3.1.16). Catalysed by acetyl-CoA acyltransferase: Bxe_A2273, Bxe_A2764, Bxe_A4036, Bxe_C0597.
(13) Decanoyl-CoA => trans-Dec-2-enoyl-CoA. Decanoyl-CoA + FAD <=> trans-Dec-2-enoyl-CoA + FADH2 (R04754, EC 1.3.8.7, 1.3.8.8, 1.3.99.-). Catalysed by acyl-CoA dehydrogenase: Bxe_A2526, Bxe_A2768, Bxe_A3188, Bxe_B0278, Bxe_B2584, Bxe_B2724, Bxe_B2736, Bxe_B2741, Bxe_C0208, Bxe_C0426, Bxe_C0604, Bxe_C0617, Bxe_C0655, Bxe_C0852; long-chain-acyl-CoA dehydrogenase: Bxe_B2741, Bxe_C0279, Bxe_C0602; acyl-CoA dehydrogenase: Bxe_A2774.
(14) trans-Dec-2-enoyl-CoA <=> (S)-Hydroxydecanoyl-CoA. (S)-Hydroxydecanoyl-CoA <=> trans-Dec-2-enoyl-CoA + H2O (R04744, EC 4.2.1.17). Catalysed by enoyl-CoA hydratase: Bxe_A0471; 3-hydroxyacyl-CoA dehydrogenase / enoyl-CoA hydratase / 3-hydroxybutyryl-CoA epimerase: Bxe_C0280.
(15) (S)-Hydroxydecanoyl-CoA <=> 3-Oxodecanoyl-CoA. (S)-Hydroxydecanoyl-CoA + NAD+ <=> 3-Oxodecanoyl-CoA + NADH + H+ (R04743, EC 1.1.1.35). Catalysed by 3-hydroxyacyl-CoA dehydrogenase: Bxe_A1391, Bxe_A2274, Bxe_A4037.
(16) 3-Oxodecanoyl-CoA <=> Octanoyl-CoA + Acetyl-CoA. Octanoyl-CoA + Acetyl-CoA <=> CoA + 3-Oxodecanoyl-CoA (R03778, EC 2.3.1.16). Catalysed by acetyl-CoA acyltransferase: Bxe_A2273, Bxe_A2764, Bxe_A4036, Bxe_C0597.
(17) Octanoyl-CoA => trans-Oct-2-enoyl-CoA. Octanoyl-CoA + FAD <=> trans-Oct-2-enoyl-CoA + FADH2 (R03777, EC 1.3.8.7, 1.3.8.8, 1.3.99.-). Catalysed by acyl-CoA dehydrogenase: Bxe_A2526, Bxe_A2768, Bxe_A3188, Bxe_B0278, Bxe_B2584, Bxe_B2724, Bxe_B2736, Bxe_B2741, Bxe_C0208, Bxe_C0426, Bxe_C0604, Bxe_C0617, Bxe_C0655, Bxe_C0852; long-chain-acyl-CoA dehydrogenase: Bxe_B2741, Bxe_C0279, Bxe_C0602; acyl-CoA dehydrogenase: Bxe_A2774.
(18) trans-Oct-2-enoyl-CoA <=> (S)-3-Hydroxyoctanoyl-CoA. (S)-3-Hydroxyoctanoyl-CoA <=> trans-Oct-2-enoyl-CoA + H2O (R04746, EC 4.2.1.17). Catalysed by enoyl-CoA hydratase: Bxe_A0471; 3-hydroxyacyl-CoA dehydrogenase / enoyl-CoA hydratase / 3-hydroxybutyryl-CoA epimerase: Bxe_C0280.
(19) (S)-3-Hydroxyoctanoyl-CoA <=> 3-Oxooctanoyl-CoA. (S)-3-Hydroxyoctanoyl-CoA + NAD+ <=> 3-Oxooctanoyl-CoA + NADH + H+ (R04745, EC 1.1.1.35). Catalysed by 3-hydroxyacyl-CoA dehydrogenase / enoyl-CoA hydratase / 3-hydroxybutyryl-CoA epimerase: Bxe_C0280; 3-hydroxyacyl-CoA dehydrogenase: Bxe_A1391, Bxe_A2274, Bxe_A4037.
(20) 3-Oxooctanoyl-CoA <=> Hexanoyl-CoA + Acetyl-CoA. Hexanoyl-CoA + Acetyl-CoA <=> CoA + 3-Oxooctanoyl-CoA (R04747, EC 2.3.1.16). Catalysed by acetyl-CoA acyltransferase: Bxe_A2273, Bxe_A2764, Bxe_A4036, Bxe_C0597.
(21) Hexanoyl-CoA => trans-Hex-2-enoyl-CoA. Hexanoyl-CoA + FAD <=> trans-Hex-2-enoyl-CoA + FADH2 (R04751, EC 1.3.8.1, 1.3.8.7, 1.3.8.8, 1.3.99.-). Catalysed by butyryl-CoA dehydrogenase: Bxe_A4257; acyl-CoA dehydrogenase: Bxe_A2526, Bxe_A2768, Bxe_A3188, Bxe_B0278, Bxe_B2584, Bxe_B2724, Bxe_B2736, Bxe_B2741, Bxe_C0208, Bxe_C0426, Bxe_C0604, Bxe_C0617, Bxe_C0655, Bxe_C0852; long-chain-acyl-CoA dehydrogenase: Bxe_B2741, Bxe_C0279, Bxe_C0602; acyl-CoA dehydrogenase: Bxe_A2774.
(22) trans-Hex-2-enoyl-CoA <=> (S)-Hydroxyhexanoyl-CoA. (S)-Hydroxyhexanoyl-CoA <=> trans-Hex-2-enoyl-CoA + H2O (R04749, EC 4.2.1.17). Catalysed by enoyl-CoA hydratase: Bxe_A0471; 3-hydroxyacyl-CoA dehydrogenase / enoyl-CoA hydratase / 3-hydroxybutyryl-CoA epimerase: Bxe_C0280.
(23) (S)-Hydroxyhexanoyl-CoA <=> 3-Oxohexanoyl-CoA. (S)-Hydroxyhexanoyl-CoA + NAD+ <=> 3-Oxohexanoyl-CoA + NADH + H+ (R04748, EC 1.1.1.35). Catalysed by 3-hydroxyacyl-CoA dehydrogenase / enoyl-CoA hydratase / 3-hydroxybutyryl-CoA epimerase: Bxe_C0280; 3-hydroxyacyl-CoA dehydrogenase: Bxe_A1391, Bxe_A2274, Bxe_A4037.
(24) 3-Oxohexanoyl-CoA <=> Butanoyl-CoA + Acetyl-CoA. Acetyl-CoA + Butanoyl-CoA <=> CoA + 3-Oxohexanoyl-CoA (R01177, EC 2.3.1.16, 2.3.1.9). Catalysed by acetyl-CoA C-acetyltransferase: Bxe_A2273, Bxe_A2335, Bxe_A2342, Bxe_A2763, Bxe_A2777, Bxe_A4255, Bxe_B0377, Bxe_B0739, Bxe_C0281, Bxe_C0332, Bxe_C0574, Bxe_C0915; acetyl-CoA acyltransferase: Bxe_A2273, Bxe_A2764, Bxe_A4036, Bxe_C0597.
(25) Butanoyl-CoA <=> Crotonoyl-CoA. Butanoyl-CoA + FAD <=> FADH2 + Crotonoyl-CoA (R01175, EC 1.3.8.1, 1.3.8.7, 1.3.99.-). Catalysed by butyryl-CoA dehydrogenase: Bxe_A4257; acyl-CoA dehydrogenase: Bxe_A2526, Bxe_A2768, Bxe_A3188, Bxe_B0278, Bxe_B2584, Bxe_B2724, Bxe_B2736, Bxe_B2741, Bxe_C0208, Bxe_C0426, Bxe_C0604, Bxe_C0617, Bxe_C0655, Bxe_C0852; acyl-CoA dehydrogenase: Bxe_A2774.
(26) Crotonoyl-CoA <=> (S)-3-Hydroxybutanoyl-CoA. (S)-3-Hydroxybutanoyl-CoA <=> Crotonoyl-CoA + H2O (R03026, EC 4.2.1.17). Catalysed by enoyl-CoA hydratase: Bxe_A0471; 3-hydroxyacyl-CoA dehydrogenase / enoyl-CoA hydratase / 3-hydroxybutyryl-CoA epimerase: Bxe_C0280.
(27) (S)-3-Hydroxybutanoyl-CoA <=> Acetoacetyl-CoA. (S)-3-Hydroxybutanoyl-CoA + NAD+ <=> Acetoacetyl-CoA + NADH + H+ (R01975, EC 1.1.1.35). Catalysed by 3-hydroxyacyl-CoA dehydrogenase / enoyl-CoA hydratase / 3-hydroxybutyryl-CoA epimerase: Bxe_C0280; 3-hydroxyacyl-CoA dehydrogenase: Bxe_A1391, Bxe_A2274, Bxe_A4037.
(28) Acetoacetyl-CoA <=> Acetyl-CoA. 2 Acetyl-CoA <=> CoA + Acetoacetyl-CoA (R00238, EC 2.3.1.16, 2.3.1.9). Catalysed by acetyl-CoA C-acetyltransferase: Bxe_A2273, Bxe_A2335, Bxe_A2342, Bxe_A2763, Bxe_A2777, Bxe_A4255, Bxe_B0377, Bxe_B0739, Bxe_C0281, Bxe_C0332, Bxe_C0574, Bxe_C0915; acetyl-CoA acyltransferase: Bxe_A2273, Bxe_A2764, Bxe_A4036, Bxe_C0597.

Fatty acid biosynthesis, initiation (module M00082, complete in this genome)
(1) Acetyl-CoA => Malonyl-CoA. ATP + Acetyl-CoA + HCO3- <=> ADP + Orthophosphate + Malonyl-CoA (R00742, EC 6.4.1.2). Catalysed by acetyl-CoA carboxylase, biotin carboxylase subunit: Bxe_A0531; acetyl-CoA carboxylase carboxyl transferase subunit alpha: Bxe_A1628; acetyl-CoA carboxylase carboxyl transferase subunit beta: Bxe_B2878; acetyl-CoA carboxylase biotin carboxyl carrier protein: Bxe_A0532.
(2) Malonyl-CoA => Malonyl-[acyl-carrier protein]. Malonyl-CoA + Acyl-carrier protein <=> CoA + Malonyl-[acyl-carrier protein] (R01626, EC 2.3.1.39). Catalysed by [acyl-carrier-protein] S-malonyltransferase: Bxe_A1073.
(3) From the substrate of step 1: Acetyl-CoA => Acetyl-[acyl-carrier protein]. Reaction R01624. No gene is listed for this step.
(4) Acetyl-[acyl-carrier protein] + Malonyl-[acyl-carrier protein] => Acetoacetyl-[acp]. Reaction R04355 (Bxe_A0937, Bxe_A0941, Bxe_A0940, Bxe_A1076), as in step 1 of module M00083.
* Alternative to steps 3-4: Acetyl-CoA + Malonyl-[acyl-carrier protein] => Acetoacetyl-[acp]. Acetyl-CoA + Malonyl-[acyl-carrier protein] <=> Acetoacetyl-[acp] + CoA + CO2 (R10707, EC 2.3.1.180). Catalysed by 3-oxoacyl-[acyl-carrier-protein] synthase III: Bxe_A0096, Bxe_A0098, Bxe_A1072, Bxe_C0423.

Further reactions
* Hexadecanoic acid => Palmitoyl-CoA. ATP + Hexadecanoic acid + CoA <=> AMP + Palmitoyl-CoA + Diphosphate (R01280, EC 6.2.1.3). Catalysed by long-chain-fatty-acid---CoA ligase: Bxe_A0474, Bxe_A2746, Bxe_A2778, Bxe_B2539, Bxe_C0318, Bxe_C0867.
* Hexadecanoyl-[acp] => 3-Oxostearoyl-[acp]. Hexadecanoyl-[acp] + Malonyl-[acyl-carrier protein] <=> 3-Oxostearoyl-[acp] + Acyl-carrier protein + CO2 (R07762, EC 2.3.1.179, 2.3.1.41). Catalysed by 3-oxoacyl-[acyl-carrier-protein] synthase I: Bxe_A0937, Bxe_A0941; 3-oxoacyl-[acyl-carrier-protein] synthase II: Bxe_A0940, Bxe_A1076.
* 3-Oxostearoyl-[acp] => (3R)-3-Hydroxyoctadecanoyl-[acyl-carrier protein]. 3-Oxostearoyl-[acp] + NADPH + H+ <=> (3R)-3-Hydroxyoctadecanoyl-[acyl-carrier protein] + NADP+ (R07763, EC 1.1.1.100). Catalysed by 3-oxoacyl-[acyl-carrier protein] reductase: Bxe_A0939, Bxe_A1074, Bxe_A2099, Bxe_A2114, Bxe_A2692, Bxe_A2775, Bxe_A3012, Bxe_A3257, Bxe_A3402, Bxe_A3531, Bxe_A3610, Bxe_A4098, Bxe_B0266, Bxe_B2157, Bxe_B2664, Bxe_B2694, Bxe_B2728, Bxe_C0589, Bxe_C0591, Bxe_C0616, Bxe_C0900.
* (3R)-3-Hydroxyoctadecanoyl-[acyl-carrier protein] => (2E)-Octadecenoyl-[acp]. (3R)-3-Hydroxyoctadecanoyl-[acyl-carrier protein] <=> (2E)-Octadecenoyl-[acp] + H2O (R07764, EC 2.3.1.-, 4.2.1.-). Catalysed by 3-hydroxyacyl-[acyl-carrier-protein] dehydratase: Bxe_A1693, Bxe_B0338.
* (2E)-Octadecenoyl-[acp] => Octadecanoyl-[acyl-carrier protein]. (2E)-Octadecenoyl-[acp] + NADH + H+ <=> Octadecanoyl-[acyl-carrier protein] + NAD+ (R07765, EC 1.3.1.9). Catalysed by enoyl-[acyl-carrier protein] reductase I: Bxe_A1635, Bxe_B0355, Bxe_C0050.
* Links Stearoyl-CoA and Oleoyl-CoA. Stearoyl-CoA + 2 Ferrocytochrome b5 + Oxygen + 2 H+ <=> Oleoyl-CoA + 2 Ferricytochrome b5 + 2 H2O (R02222, EC 1.14.19.1). Catalysed by stearoyl-CoA desaturase (Delta-9 desaturase): Bxe_A0812, Bxe_B2641.

Modules complete in this genome
* beta-Oxidation, acyl-CoA synthesis (M00086)
* Fatty acid biosynthesis, initiation (M00082)
* Fatty acid biosynthesis, elongation (M00083)
* beta-Oxidation (M00087)
